# Glutathione metabolism - Amycolatopsis sp. FBCC-B4732
KEGG pathway aprt00480
Organism: Amycolatopsis sp. FBCC-B4732 (Prokaryotes > Bacteria > Actinomycetota > Amycolatopsis)
Projected from a reference pathway through KEGG orthologs, so not all of it need apply to this organism.
Only part of this genome's gene assignments is listed here.
Class: Metabolism > Metabolism of other amino acids

## Reactions
  L-Glutamate => gamma-L-Glutamyl-L-cysteine. ATP + L-Glutamate + L-Cysteine <=> ADP + Orthophosphate + gamma-L-Glutamyl-L-cysteine (R00894, EC 6.3.2.2). Catalysed by glutamate---cysteine ligase: MUY14_12790; glutamate---cysteine ligase / carboxylate-amine ligase: MUY14_17315.
  Glutathione => Glutathione disulfide. Hydrogen peroxide + 2 Glutathione <=> Glutathione disulfide + 2 H2O (R00274, EC 1.11.1.9). Catalysed by glutathione peroxidase: MUY14_28230.
  Cys-Gly => Glycine + L-Cysteine. Cys-Gly + H2O <=> L-Cysteine + Glycine (R00899, EC 3.4.11.2). Catalysed by aminopeptidase N: pepN (MUY14_02655).
  R-S-Cysteinylglycine => S-Substituted L-cysteine + Glycine. R-S-Cysteinylglycine + H2O <=> S-Substituted L-cysteine + Glycine (R04951, EC 3.4.11.2). Catalysed by aminopeptidase N: pepN.
  NADP+ => NADPH. Isocitrate + NADP+ <=> 2-Oxoglutarate + CO2 + NADPH + H+ (R00267, EC 1.1.1.42). Catalysed by isocitrate dehydrogenase: MUY14_32640.
  NADP+ => NADPH. 6-Phospho-D-gluconate + NADP+ <=> D-Ribulose 5-phosphate + CO2 + NADPH + H+ (R01528, EC 1.1.1.44). Catalysed by 6-phosphogluconate dehydrogenase: gndA (MUY14_34625), gnd (MUY14_36700).
  NADP+ => NADPH. beta-D-Glucose 6-phosphate + NADP+ <=> D-Glucono-1,5-lactone 6-phosphate + NADPH + H+ (R02736, EC 1.1.1.363, 1.1.1.49). Catalysed by glucose-6-phosphate 1-dehydrogenase: MUY14_07725, zwf (MUY14_22195).
  Putrescine => Spermidine. S-Adenosylmethioninamine + Putrescine <=> 5'-Methylthioadenosine + Spermidine (R01920, EC 2.5.1.16). Catalysed by spermidine synthase: MUY14_11845.
  Cadaverine => Aminopropylcadaverine. S-Adenosylmethioninamine + Cadaverine <=> 5'-Methylthioadenosine + Aminopropylcadaverine (R08359, EC 2.5.1.16). Catalysed by spermidine synthase: MUY14_11845.
